MetaCyc:L-leucine biosynthesis in an organism or community that the file does not name
Subsystem of Model Exported from COBRA Toolbox (emilpaulitz/PCM), a genome-scale metabolic model of an organism or community that the file does not name. It holds 6 reactions and 7 genes.

- alpha-Ketoglutarate, 2-Oxoglutarate + L-Leucine <=> Glutamate + 4-Methyl-2-oxopentanoate in the chloroplast. L-Leucine:2-oxoglutarate aminotransferase (EC 2.6.1.42), encoded by LOC120073149 or LOC120075071.
- H2O, water + [FA0705] CoA 2:0 [Acetyl coenzyme A] + 3-Methyl-2-oxobutanoate => CoA + H+, proton + alpha-Isopropylmalate in the chloroplast. acetyl-CoA:3-methyl-2-oxobutanoate C-acetyltransferase (thioester-hydrolysing, carboxymethyl-forming); (EC 2.3.3.13), encoded by LOC120067890 or lcl_NC_052349.1_prot_XP_038875433.1_1808.
- 2 H+, proton + alpha-Isopropylmalate <=> H2O, water + 2-Isopropylmaleate in the chloroplast. 2-Isopropylmalate hydro-lyase (EC 4.2.1.33), encoded by lcl_NC_052360.1_prot_XP_038876127.1_485 and At4g13430.
- 2 H+, proton + (2R,3S)-3-Isopropylmalate <=> H2O, water + 2-Isopropylmaleate in the chloroplast. 3-Isopropylmalate hydro-lyase (EC 4.2.1.33), encoded by lcl_NC_052360.1_prot_XP_038876127.1_485 and At4g13430.
- NAD+ + H+, proton + (2R,3S)-3-Isopropylmalate => NADH + (2S)-2-Isopropyl-3-oxosuccinate in the chloroplast. (2R,3S)-3-isopropylmalate:NAD+ oxidoreductase (EC 1.1.1.85), encoded by LOC120082624.
- (2S)-2-Isopropyl-3-oxosuccinate => CO2, carbon dioxide + H+, proton + 4-Methyl-2-oxopentanoate in the chloroplast. 2-Oxo-4-methyl-3-carboxypentanoate decarboxylation (EC 1.1.1.85), encoded by LOC120082624.